Exchange and demand reactions in an organism or community that the file does not name
Subsystem of SRR9220391.asm1 (Gibbons-Lab/2021_microbiome_course_data), a genome-scale metabolic model of an organism or community that the file does not name. It holds 459 reactions.

Boundary reactions, cytosol, leaves the system: 2-Octaprenyl-6-hydroxyphenol; P-Cresol; 4-Hydroxy-benzyl alcohol; Aminoacetaldehyde; S-Adenosyl-4-methylthio-2-oxobutanoate; Heme O C49H56FeN4O5; Lipoate (protein bound); Siroheme.
Boundary reactions, extracellular space, both ways: (R)-Propane-1,2-diol; (S)-Propane-1,2-diol; 1,4-alpha-D-glucan; 1,5-Diaminopentane; 2',3'-Cyclic AMP; 2',3'-Cyclic CMP; 2',3'-Cyclic GMP; 2',3'-Cyclic UMP; 2,3-diaminopropionate; 2,5-diketo-D-gluconate; Meso-2,6-Diaminoheptanedioate; 2-Aminoethylphosphonate; 2-Dehydro-3-deoxy-D-gluconate; 2-Dehydro-D-gluconate; 2 Hydroxymethyl phenol; N 2 methyl 3 5 dinitrophenyl 4 methyl 3 5 dinitroaniline; D-Glycerate 2-phosphate; 2-Phosphoglycolate; 3,4-Dihydroxybenzoate; 3,4-Dihydroxyphenylacetaldehyde; N N bis 3 5 dinitrotolyl amine; 3 AMP; 3 CMP; Guanosine 3 phosphate; 3 Hydroxy 4 acetylthiobutanoic acid; 3-hydroxycinnamic acid; 3 Hydroxyphenylacetic acid C8H8O3; 3-(3-hydroxy-phenyl)propionate; 3-Methylbutanoic acid; 3-Phospho-D-glycerate; 3 UMP; 4-Aminobutanoate; 4-aminobenzoyl-glutamate; 4-Amino-5-hydroxymethyl-2-methylpyrimidine; 4 Hydroxyphenylacetic acid C8H8O3; 4-Hydroxyphenylacetaldehyde; 4-Hydroxyphenylacetate; Trans 4 Hydroxy L proline; 4-Hydroxy-L-threonine; 4 Oxopentanoate; 5-Dehydro-D-gluconate; 5'-deoxyribose; 5-Methylthio-5-deoxy-D-ribulose 1-phosphate; 5-Methylthio-D-ribose; 6 Aminopenicillanic acid; 6 acetylthiohexanoic acid; L-alanine-D-glutamate-meso-2,6-diaminoheptanedioate-D-alanine; L-alanine-D-glutamate-meso-2,6-diaminoheptanedioate; L-alanine-D-glutamate; L-alanine-L-glutamate; L-Cysteate; Acetate; Acetoacetate; Acetaldehyde; N-Acetyl-D-galactosamine 1-phosphate; N-Acetyl-D-galactosamine; N-Acetyl-D-glucosamine 1-phosphate; N-Acetyl-D-glucosamine; N-Acetyl-D-mannosamine; N-Acetylmuramate; N-Acetylneuraminate; Cis-Aconitate; O-Acetyl-L-serine; R Acetoin; Acetamide; Adenine; Adenosine; Agmatine; Aminoimidazole-riboside; 2-Oxoglutarate; Beta-Alanine; Ala L asp L; Ala L glu L; Ala-L-Thr-L; D-Alanine; L-Alanine; Ala-Gln; Ala-His; Ala-Leu; D-Alanyl-D-alanine; L-alanylglycine; L alaninylhistidine; L alaninylleucine; L alaninylthreonine; L alaninyltryptophan; D-Allose; Allantoin; AMP; N-Acetyl-D-glucosamine(anhydrous)N-Acetylmuramic acid; D Arabinose; L-Arabinose; Arbutin; L-Arginine; L-Ascorbate; L-Asparagine; Arsenite; Arsenate; L-Aspartate; Biotin; Butyrate (n-C4:0); Butanesulfonate; Butanesulfonate; Benzoate; Benzyl alcohol; Calcium; L-Carnosine; Catechol; Cellobiose; Cys Gly; Choline; Choline sulfate; N,N'-diacetylchitobiose; Citrate; Chloride; Carboxymycobactin T (R=8 carbon, final carbon is carboxyl group); CMP; CO2; Co2+; Coprogen; Coprogen unloaded (no Fe(III)); Creatine cytosol; L-Carnitine; Cytosine; Crotonobetaine; Copper; Cu+; Hydrogen cyanide; Cyanate; D-Cysteine; L-Cysteine; Cytidine; Diacetylchitobiose; Deoxyadenosine; DAMP; Decanoate (n-C10:0); DCMP; Deoxycytidine; Dodecanoate (n-C12:0); DGMP; Deoxyguanosine; Dihydroxyacetone; DIMP C10H12N4O7P; Deoxyinosine; Dimethyl sulfide; Dimethyl sulfoxide; Dopamine; Deoxyribose; DTMP; DUMP; Deoxyuridine.
Boundary reactions, extracellular space, both ways: 1-deoxy-D-xylulose; D-Xylonate; Enterochelin; Ethanolamine; Ethanesulfonate; Ethanesulfonate; Ethanol; D-Fructose 6-phosphate; Flavin adenine dinucleotide oxidized; Formaldehyde; Iron(III) chelated carboxymycobactin T (R=8 carbon, final carbon is carboxyl group); Fe2+; Iron (Fe3+); Fe(III)dicitrate; 2-3-dihydroxybenzoylserine trimer-Fe-III; Ferric 2,3-dihydroxybenzoylserine; Fe(III)hydroxamate; Fe(III)hydoxamate, unloaded; Ferrypyoverdine P putida KT2440 specific; Fe-enterobactin; Generic ferrioxamine-Fe-III; Ferroxamine minus Fe(3); FMN C17H19N4O9P; Folate; Formate; N-Formimidoyl-L-glutamate; Formamide; D-Fructose; Fructoselysine; D-Fructuronate; L-Fucose; Fumarate; D-Glucose 1-phosphate; Sn-Glycero-3-phosphocholine; Sn-Glycero-3-phosphoethanolamine; Glycerophosphoglycerol; Sn-Glycero-3-phospho-1-inositol; Glycerophosphoserine; D-Glucose 6-phosphate; Alpha-D-Galactose 1-phosphate; Beta D-Galactose; D-Galactose; D Galactosamine C6H13NO5; D-Galactarate; D-Galactonate; L-Galactonate; D Galactarate; Galactitol; D-Galacturonate; D-Glucosamine 6-phosphate; D-Glucosamine; GDP; D-Glucose; Alpha D-glucose; D-Gluconate; D-Glucarate; D-Glucuronate 1-phosphate; D-Glucuronate; L-Glutamine; L-Glutamate; Beta-1,3/1,4-glucan (Barley, n=4, Glc beta1->3,4 Glc); Beta-1,3/1,4-glucan (Barley, n=6, Glc beta1->3,4 Glc); Gly asn L; Gly asp L; Gly-Cys; Glycine; Gly-Gln; Gly glu L; Gly-Leu; Gly-Met; Gly-Phe; Gly pro L C7H12N2O3; Gly-Tyr; D-Glyceraldehyde; Glycine betaine; Glycerol 2-phosphate; Glycerol 3-phosphate; (R)-Glycerate; Glycerol; Glycolate; L glycinylglutamine; L glycinylglutamate; Glycylglycine; Glycine-glycine-glutamine tripeptide; L Glycinylmethionine; Glycylphenylalanine; L glycinylserine; GMP; Guanosine; Oxidized glutathione; Reduced glutathione; GTP; Guanine; Hydrogen; Hydrogen peroxide; H2O; Hydrogen sulfide; H+; Bicarbonate; Hexadecanoate (n-C16:0); Hexadecenoate (n-C16:1); Hexanesulfonate; L-Histidine; L histidinylglycine; L histidinylhistidine; L-Homoserine; Heptanoate; Hydroquinone; Hexanoate (n-C6:0); Hypoxanthine; Isobutanol; Isocitrate; L-Idonate; L-Isoleucine; IMP; Indole 3 acetate; Indole; Myo-Inositol; Inosine; Isethionic acid; Iron bound extracellular staphyloferrin A; Iron bound extracellular staphyloferrin B; Isethionate; Potassium; D-Lactate; L-Lactate; Lactose; L-Leucine; Leucylleucine; Lipoate; Laminaribiose; Linoleic acid (all cis C18:2) n-6; L-Lysine; Lysine-glutamine-glycine tripeptide; L-Lyxose; M-Xylene; Alpha Methyl D glucoside; D-Malate; L-Malate; Maltose; Maltoheptaose; Maltohexaose; Maltopentaose; Maltotriose; Maltotetraose; D-Mannose 6-phosphate; D-Mannose; 2(alpha-D-Mannosyl)-D-glycerate; Beta Methylglucoside; Melibiose.
Boundary reactions, extracellular space, both ways: Methanol; Met L ala L C8H16N2O3S; D-Methionine; L-Methionine; 1-O-methyl-Beta-D-glucuronate; L methionine R oxide; L Methionine S oxide; L-methionine-R-sulfoxide; L-Methionine Sulfoxide; Magnesium; Myo-Inositol hexakisphosphate; S-Methyl-L-methionine; Manganese; D-Mannitol; Molybdate; Methanesulfonate; (2R,4S)-2-methyl-2,3,3,4-tetrahydroxytetrahydrofuran; Nitrous oxide; Nicotinate; Ammonium; NMN; Nitrite; Nitrate; Nitric oxide; Nonanoate; O2; Superoxide anion; Oxaloacetate; Octadecanoate (n-C18:0); Octadecenoate (n-C18:1); Octanoate (n-C8:0); D-Ornithine; L Ornithine; Ornithine; Orotate; P-methyltoluene; Phenylacetic acid; Phenylacetaldehyde; Phenylethyl alcohol; Phenethylamine; Penicillin G C16H18N2O4S; Pentanesulfonate; Phosphoenolpyruvate; L-Phenylalanine; 10 Phenyldecanoic acid; 7 Phenylheptanoic acid; 6 Phenylhexanoic acid; Protoheme; 9 Phenylnonanoic acid; 8 Phenyloctanoic acid; 5 phenylvaleric acid; Phosphate; Pimelate; (R)-Pantothenate; Propionate (n-C3:0); Propanal; Phosphonate; Diphosphate; Phenylpropanoate; Phosphonate; L-Proline; L-Prolinylglycine; Proline-histidine-glutamine tripeptide; O-Phospho-L-serine; Pseudouridine; Pentanoate; Putrescine; Petroselaidic acid; Pyridoxamine; Pyridoxal; Pyridoxine; Pyoverdine P putida specific; Pyruvate; Quinate; Alpha-D-Ribose 5-phosphate; Raffinose; D-Ribose; L-Rhamnose; N Ribosylnicotinamide; Sulfur; Salicylate; Salmochelin-S2-Fe-III; Salmochelin-S4; Salmochelin-S4-Fe-III; Salmochelin-SX; Salicin; D-Sorbitol; Selenate; D-Serine; L-Serine; Serine-glutamine-glycine tripeptide; Siroheme; Shikimate; Selenite; Sulfite; Sulfate; Spermidine; Staphyloferrin A; Staphyloferrin B; Succinate; Sucrose; Sulfoacetate; Sulfoacetate; D-Tagatose; D-tartrate; L-tartrate; Taurine; Thiocyanate; Tetrathionate; Tagatose; Thiamin; L-Threonine; L-Threonine O-3-phosphate; Thymine; Thymidine; Trimethylamine; Trimethylamine N-oxide; 2 4 6 Trinitrotoluene; Toluene; Trehalose; L-Tryptophan; Thiosulfate; Tetradecanoate (n-C14:0); Tetradecenoate (n-C14:1); Trithionate; Tyramine; L-Tyrosine; Phosphotyrosine; UDP-N-acetyl-D-glucosamine; Undecaprenyl diphosphate; Undecaprenyl phosphate; UDP-N-acetyl-D-galactosamine; UDPglucose; UDPgalactose; UDP-D-glucuronate; UMP; Uracil; Urate; Urea; Uridine; D Valine; L-Valine; Xanthine; Xanthosine 5'-phosphate; Xanthosine; Xylotriose; D-Xylose; Xylan (4 backbone units, 1 glcur side chain); Xylobiose; L-Xylulose.
Boundary reactions, extracellular space, both ways: Zinc.